A KEGG organism pathway
Organism: Mycobacterium tuberculosis variant bovis BCG ATCC 35743 (Prokaryotes > Bacteria > Actinomycetota > Mycobacterium)
Genes are placed on KEGG's reference pathway by orthology. The organism may not use every step.
Only part of this genome's gene assignments is listed here.

Reactions:
Octadecanoyl-[acyl-carrier protein] => Oleoyl-[acyl-carrier protein]. Octadecanoyl-[acyl-carrier protein] + 2 Reduced ferredoxin + Oxygen + 2 H+ <=> Oleoyl-[acyl-carrier protein] + 2 Oxidized ferredoxin + 2 H2O (R03370, EC 1.14.19.2). Catalysed by acyl-[acyl-carrier protein] desaturase: BCGT_0624; acyl-[acyl-carrier protein] desaturase: BCGT_0923.
Links Stearoyl-CoA and Oleoyl-CoA. Stearoyl-CoA + NADPH + H+ + Oxygen <=> Oleoyl-CoA + NADP+ + 2 H2O (R12048, EC 1.14.19.-). Catalysed by NADPH-dependent stearoyl-CoA 9-desaturase: BCGT_3096; stearoyl-CoA 9-desaturase NADPH oxidoreductase: BCGT_3097.

This pathway is Biosynthesis of unsaturated fatty acids - Mycobacterium tuberculosis variant bovis BCG ATCC 35743.
KEGG pathway mbx01040
Class: Metabolism > Lipid metabolism
